One subsystem of Lactobacillus kimchiensis strain DSM 24716 (Tjmoutinho/Lactobacillus), a genome-scale metabolic model of Companilactobacillus kimchiensis: 4 reactions and 4 genes.
The model file names no subsystems; reactions are grouped by the subsystem or pathway that their identifiers have in BiGG, VMH, KEGG or MetaCyc, so a group may be only a fragment of its pathway.

reaction | equation | compartment | EC | gene rule | PMID
N-Formyl-L-glutamate amidohydrolase | H2O + N-Formyl-L-glutamate <-> L-Glutamate + Formate | cytosol | 3.5.1.68 | 993692_._3_._peg_._872 | -
N-Formimino-L-glutamate formiminohydrolase | L-Glutamate + Formamide -> H2O + N-Formimino-L-glutamate | cytosol | 3.5.3.8 | 993692_._3_._peg_._289 | -
5-Formiminotetrahydrofolate:L-glutamate N-formiminotransferase | L-Glutamate + 5-Formiminotetrahydrofolate <-> Tetrahydrofolate + N-Formimino-L-glutamate | cytosol | 2.1.2.5 | 993692_._3_._peg_._1723 | -
N-Formyl-L-aspartate amidohydrolase | H2O + N-Formyl-L-aspartate <-> L-Aspartate + Formate | cytosol | 3.5.1.15, 3.5.1.8 | 993692_._3_._peg_._646 | -

Genes: 993692_._3_._peg_._872, 993692_._3_._peg_._646, 993692_._3_._peg_._289, 993692_._3_._peg_._1723

Subsystem: Histidine metabolism